One subsystem of Gemmata_massiliana (AuReMe/HoloInteract), a genome-scale metabolic model of Gemmata massiliana: 3 reactions and 3 genes.

1. ferrochelatase
   protoheme + 2 H+ ⇌ protoporphyrin IX + Fe2+  (cytosol)
   Genes: SOIL9_RS09650

2. oxygen-dependent coproporphyrinogen oxidase
   coproporphyrinogen III + dioxygen + 2 H+ → protoporphyrinogen IX + 2 CO2 + 2 H2O  (cytosol)
   Genes: SOIL9_RS41430

3. protoporphyrinogen oxidase
   protoporphyrinogen IX + 3 dioxygen → protoporphyrin IX + 3 hydrogen peroxide  (cytosol)
   Genes: SOIL9_RS37405

Genes: SOIL9_RS09650, SOIL9_RS37405, SOIL9_RS41430

Subsystem: heme b biosynthesis I (aerobic)